One subsystem of Parabacteroides distasonis ATCC 8503 (cgj-tang/MAMBO_MCMC_run), a genome-scale metabolic model of Parabacteroides distasonis ATCC 8503: 189 reactions and 13 genes (part 2 of 2).
The model file names no subsystems; reactions are grouped by the subsystem or pathway that their identifiers have in BiGG, VMH, KEGG or MetaCyc, so a group may be only a fragment of its pathway.

95. isohexadecanoyl-phosphatidylserine decarboxylase, EC 4.1.1.65
   H+ + Phosphatidylserine (14-methyl-pentadecanoyl, iso-C16) -> CO2 + Phosphatidylethanolamine (14-methyl-pentadecanoyl, iso-C16)  (cytosol)
   Genes: 435591.18.peg.2607 [g564]

96. anteisopentadecanoyl-1-acylglycerol-3-phosphate O-acyltransferase, EC 2.3.1.51
   1-anteisopentadecanoyl-sn-glycerol 3-phosphate (12-methyl-tetradecanoyl, anteiso-C15) + fa4coa,Anteiso-C15:0 CoA Anteisopentadecanoyl-CoA -> CoA + H+ + 1,2-dianteisopentadecanoyl-sn-glycerol 3-phosphate (12-methyl-tetradecanoyl, anteiso-C15)  (cytosol)
   Genes: 435591.18.peg.2367 [g53]

97. anteisopentadecanoyl-phosphatidate cytidylyltransferase, EC 2.7.7.41
   CTP + H+ + 1,2-dianteisopentadecanoyl-sn-glycerol 3-phosphate (12-methyl-tetradecanoyl, anteiso-C15) -> CDP-1,2-dianteisopentadecanoylglycerol (12-methyl-tetradecanoyl, anteiso-C15) + Diphosphate  (cytosol)
   Genes: 435591.18.peg.1886 [g222]

98. anteisopentadecanoyl-CDPdiacylglycerol-serine O-phosphatidyltransferase, EC 2.7.8.8
   CDP-1,2-dianteisopentadecanoylglycerol (12-methyl-tetradecanoyl, anteiso-C15) + L-serine -> CMP + H+ + Phosphatidylserine (12-methyl-tetradecanoyl, anteiso-C15)  (cytosol)
   Genes: 435591.18.peg.2606 [g566]

99. anteisopentadecanoyl-phosphatidylserine decarboxylase, EC 4.1.1.65
   H+ + Phosphatidylserine (12-methyl-tetradecanoyl, anteiso-C15) -> CO2 + Phosphatidylethanolamine (12-methyl-tetradecanoyl, anteiso-C15)  (cytosol)
   Genes: 435591.18.peg.2607 [g564]

100. anteisopentadecanoyl-UDP-glucosyltransferase (monoglucosyl)
   1,2-Dianteisopentadecanoyl-sn-glycerol + UDPglucose <-> H+ + Monoglucosyl-1,2 dianteisopentadecanoylglycerol + UDP  (cytosol)
   Genes: 435591.18.peg.1875 [g98]

101. anteisopentadecanoyl-UDP-glucosyltransferase (diglucosyl)
   Monoglucosyl-1,2 dianteisopentadecanoylglycerol + UDPglucose <-> Diglucosyl-1,2 dianteisopentadecanoylglycerol + H+ + UDP  (cytosol)
   Genes: 435591.18.peg.1875 [g98]

102. diacylglycerol kinase (n-C12:0), EC 2.7.1.107
   1,2-Diacyl-sn-glycerol (didodecanoyl, n-C12:0) + ATP -> ADP + H+ + 1,2-didodecanoyl-sn-glycerol 3-phosphate  (cytosol)
   Genes: 435591.18.peg.1985 [g218]

103. CDP-diacylglycerol synthetase (n-C12:0), EC 2.7.7.41
   CTP + H+ + 1,2-didodecanoyl-sn-glycerol 3-phosphate -> CDP-1,2-didodecanoylglycerol + Diphosphate  (cytosol)
   Genes: 435591.18.peg.1886 [g222]

104. Phosphatidylserine syntase (n-C12:0), EC 2.7.8.8
   CDP-1,2-didodecanoylglycerol + L-serine -> CMP + H+ + phosphatidylserine (didodecanoyl, n-C12:0)  (cytosol)
   Genes: 435591.18.peg.2606 [g566]

105. Phosphatidylserine decarboxylase (n-C12:0), EC 4.1.1.65
   H+ + phosphatidylserine (didodecanoyl, n-C12:0) -> CO2 + phosphatidylethanolamine (didodecanoyl, n-C12:0)  (cytosol)
   Genes: 435591.18.peg.2607 [g564]

106. Phospholipase A1 (phosphatidylethanolamine, n-C12:0), EC 3.1.1.32
   H2O + phosphatidylethanolamine (didodecanoyl, n-C12:0) -> 2-Acyl-sn-glycero-3-phosphoethanolamine (n-C12:0) + laurate + H+  (cytosol)
   Genes: 435591.18.peg.72 [g541]

107. Lysophospholipase L2 (2-acylglycerophosphoethanolamine, n-C12:0), EC 3.1.1.5
   2-Acyl-sn-glycero-3-phosphoethanolamine (n-C12:0) + H2O -> laurate + sn-Glycero-3-phosphoethanolamine + H+  (cytosol)
   Genes: 435591.18.peg.2365 [g421]

108. Phospholipase A2 (phosphatidylethanolamine, n-C12:0), EC 3.1.1.4
   H2O + phosphatidylethanolamine (didodecanoyl, n-C12:0) -> 1-Acyl-sn-glycero-3-phosphoethanolamine (n-C12:0) + laurate + H+  (cytosol)
   Genes: 435591.18.peg.72 [g541]

109. Lysophospholipase L1 (2-acylglycerophosphoethanolamine, n-C12:0), EC 3.1.1.5
   1-Acyl-sn-glycero-3-phosphoethanolamine (n-C12:0) + H2O -> laurate + sn-Glycero-3-phosphoethanolamine + H+  (cytosol)
   Genes: 435591.18.peg.2365 [g421]

110. Phospholipase A1 (phosphatidate, n-C12:0), EC 3.1.1.32
   H2O + 1,2-didodecanoyl-sn-glycerol 3-phosphate -> 2-dodecanoyl-sn-glycerol 3-phosphate + laurate  (cytosol)
   Genes: 435591.18.peg.72 [g541]

111. Lysophospholipase L2 (2-acylglycerophosphotidate, n-C12:0), EC 3.1.1.5
   2-dodecanoyl-sn-glycerol 3-phosphate + H2O -> laurate + Glycerol 3-phosphate + 2 H+  (cytosol)
   Genes: 435591.18.peg.2365 [g421]

112. Phospholipase A2 (phosphatidate, n-C12:0), EC 3.1.1.4
   H2O + 1,2-didodecanoyl-sn-glycerol 3-phosphate -> 1-acyl-sn-glycerol 3-phosphate(2-) + laurate + H+  (cytosol)
   Genes: 435591.18.peg.72 [g541]

113. 1-tetradecanoyl-sn-glycerol 3-phosphate O-acyltransferase (n-C12:0), EC 2.3.1.51
   1-acyl-sn-glycerol 3-phosphate(2-) + Dodecanoyl-ACP (n-C12:0ACP) -> acyl carrier protein + 1,2-didodecanoyl-sn-glycerol 3-phosphate  (cytosol)
   Genes: 435591.18.peg.2367 [g53]

114. Lysophospholipase L1 (2-acylglycerophosphotidate, n-C12:0), EC 3.1.1.5
   1-acyl-sn-glycerol 3-phosphate(2-) + H2O -> laurate + Glycerol 3-phosphate + H+  (cytosol)
   Genes: 435591.18.peg.2365 [g421]

115. diacylglycerol kinase (n-C14:0), EC 2.7.1.107
   1,2-Diacyl-sn-glycerol (ditetradecanoyl, n-C14:0) + ATP -> ADP + H+ + 1,2-ditetradecanoyl-sn-glycerol 3-phosphate  (cytosol)
   Genes: 435591.18.peg.1985 [g218]

116. diacylglycerol kinase (n-C14:1), EC 2.7.1.107
   1,2-Diacyl-sn-glycerol (ditetradec-7-enoyl, n-C14:1) + ATP -> ADP + H+ + 1,2-ditetradec-7-enoyl-sn-glycerol 3-phosphate  (cytosol)
   Genes: 435591.18.peg.1985 [g218]

117. CDP-diacylglycerol synthetase (n-C14:1), EC 2.7.7.41
   CTP + H+ + 1,2-ditetradec-7-enoyl-sn-glycerol 3-phosphate -> CDP-1,2-ditetradec-7-enoylglycerol + Diphosphate  (cytosol)
   Genes: 435591.18.peg.1886 [g222]

118. Phosphatidylserine syntase (n-C14:1), EC 2.7.8.8
   CDP-1,2-ditetradec-7-enoylglycerol + L-serine -> CMP + H+ + phosphatidylserine (ditetradec-7-enoyl, n-C14:1)  (cytosol)
   Genes: 435591.18.peg.2606 [g566]

119. Phosphatidylserine decarboxylase (n-C14:1), EC 4.1.1.65
   H+ + phosphatidylserine (ditetradec-7-enoyl, n-C14:1) -> CO2 + phosphatidylethanolamine (ditetradec-7-enoyl, n-C14:1)  (cytosol)
   Genes: 435591.18.peg.2607 [g564]

120. Phospholipase A1 (phosphatidylethanolamine, n-C14:1), EC 3.1.1.32
   H2O + phosphatidylethanolamine (ditetradec-7-enoyl, n-C14:1) -> 2-Acyl-sn-glycero-3-phosphoethanolamine (n-C14:1) + H+ + tetradecenoate (n-C14:1)  (cytosol)
   Genes: 435591.18.peg.72 [g541]

121. Lysophospholipase L2 (2-acylglycerophosphoethanolamine, n-C14:1), EC 3.1.1.5
   2-Acyl-sn-glycero-3-phosphoethanolamine (n-C14:1) + H2O -> sn-Glycero-3-phosphoethanolamine + H+ + tetradecenoate (n-C14:1)  (cytosol)
   Genes: 435591.18.peg.2365 [g421]

122. Phospholipase A2 (phosphatidylethanolamine, n-C14:1), EC 3.1.1.4
   H2O + phosphatidylethanolamine (ditetradec-7-enoyl, n-C14:1) -> 1-Acyl-sn-glycero-3-phosphoethanolamine (n-C14:1) + H+ + tetradecenoate (n-C14:1)  (cytosol)
   Genes: 435591.18.peg.72 [g541]

123. Lysophospholipase L1 (2-acylglycerophosphoethanolamine, n-C14:1), EC 3.1.1.5
   1-Acyl-sn-glycero-3-phosphoethanolamine (n-C14:1) + H2O -> sn-Glycero-3-phosphoethanolamine + H+ + tetradecenoate (n-C14:1)  (cytosol)
   Genes: 435591.18.peg.2365 [g421]

124. Phospholipase A1 (phosphatidate, n-C14:1), EC 3.1.1.32
   H2O + 1,2-ditetradec-7-enoyl-sn-glycerol 3-phosphate -> 2-tetradec-7-enoyl-sn-glycerol 3-phosphate + tetradecenoate (n-C14:1)  (cytosol)
   Genes: 435591.18.peg.72 [g541]

125. Lysophospholipase L2 (2-acylglycerophosphotidate, n-C14:1), EC 3.1.1.5
   2-tetradec-7-enoyl-sn-glycerol 3-phosphate + H2O -> Glycerol 3-phosphate + 2 H+ + tetradecenoate (n-C14:1)  (cytosol)
   Genes: 435591.18.peg.2365 [g421]

126. Phospholipase A2 (phosphatidate, n-C14:1), EC 3.1.1.4
   H2O + 1,2-ditetradec-7-enoyl-sn-glycerol 3-phosphate -> 1-tetradec-7-enoyl-sn-glycerol 3-phosphate + H+ + tetradecenoate (n-C14:1)  (cytosol)
   Genes: 435591.18.peg.72 [g541]

127. 1-tetradec-7-enoyl-sn-glycerol 3-phosphate O-acyltransferase (n-C14:1), EC 2.3.1.51
   1-tetradec-7-enoyl-sn-glycerol 3-phosphate + cis-tetradec-7-enoyl-[acyl-carrier protein] (n-C14:1) -> acyl carrier protein + 1,2-ditetradec-7-enoyl-sn-glycerol 3-phosphate  (cytosol)
   Genes: 435591.18.peg.2367 [g53]

128. Lysophospholipase L1 (2-acylglycerophosphotidate, n-C14:1), EC 3.1.1.5
   1-tetradec-7-enoyl-sn-glycerol 3-phosphate + H2O -> Glycerol 3-phosphate + H+ + tetradecenoate (n-C14:1)  (cytosol)
   Genes: 435591.18.peg.2365 [g421]

129. diacylglycerol kinase (n-C16:0), EC 2.7.1.107
   1,2-Diacyl-sn-glycerol (dihexadecanoyl, n-C16:0) + ATP -> ADP + H+ + 1,2-dihexadecanoyl-sn-glycerol 3-phosphate  (cytosol)
   Genes: 435591.18.peg.1985 [g218]

130. diacylglycerol kinase (n-C16:1), EC 2.7.1.107
   1,2-Diacyl-sn-glycerol (dihexadec-9-enoyl, n-C16:1) + ATP -> ADP + H+ + 1,2-dihexadec-9-enoyl-sn-glycerol 3-phosphate  (cytosol)
   Genes: 435591.18.peg.1985 [g218]

131. CDP-diacylglycerol synthetase (n-C16:1), EC 2.7.7.41
   CTP + H+ + 1,2-dihexadec-9-enoyl-sn-glycerol 3-phosphate -> CDP-1,2-dihexadec-9-enoylglycerol + Diphosphate  (cytosol)
   Genes: 435591.18.peg.1886 [g222]

132. Phosphatidylserine syntase (n-C16:1), EC 2.7.8.8
   CDP-1,2-dihexadec-9-enoylglycerol + L-serine -> CMP + H+ + phosphatidylserine (dihexadec-9-enoyl, n-C16:1)  (cytosol)
   Genes: 435591.18.peg.2606 [g566]

133. Phosphatidylserine decarboxylase (n-C16:1), EC 4.1.1.65
   H+ + phosphatidylserine (dihexadec-9-enoyl, n-C16:1) -> CO2 + phosphatidylethanolamine (dihexadec-9enoyl, n-C16:1)  (cytosol)
   Genes: 435591.18.peg.2607 [g564]

134. Phospholipase A1 (phosphatidylethanolamine, n-C16:1), EC 3.1.1.32
   H2O + phosphatidylethanolamine (dihexadec-9enoyl, n-C16:1) -> 2-Acyl-sn-glycero-3-phosphoethanolamine (n-C16:1) + H+ + Hexadecenoate (n-C16:1)  (cytosol)
   Genes: 435591.18.peg.72 [g541]

135. Lysophospholipase L2 (2-acylglycerophosphoethanolamine, n-C16:1), EC 3.1.1.5
   2-Acyl-sn-glycero-3-phosphoethanolamine (n-C16:1) + H2O -> sn-Glycero-3-phosphoethanolamine + H+ + Hexadecenoate (n-C16:1)  (cytosol)
   Genes: 435591.18.peg.2365 [g421]

136. Phospholipase A2 (phosphatidylethanolamine, n-C16:1), EC 3.1.1.4
   H2O + phosphatidylethanolamine (dihexadec-9enoyl, n-C16:1) -> 1-Acyl-sn-glycero-3-phosphoethanolamine (n-C16:1) + H+ + Hexadecenoate (n-C16:1)  (cytosol)
   Genes: 435591.18.peg.72 [g541]

137. Lysophospholipase L1 (2-acylglycerophosphoethanolamine, n-C16:1), EC 3.1.1.5
   1-Acyl-sn-glycero-3-phosphoethanolamine (n-C16:1) + H2O -> sn-Glycero-3-phosphoethanolamine + H+ + Hexadecenoate (n-C16:1)  (cytosol)
   Genes: 435591.18.peg.2365 [g421]

138. Phospholipase A1 (phosphatidate, n-C16:1), EC 3.1.1.32
   H2O + 1,2-dihexadec-9-enoyl-sn-glycerol 3-phosphate -> 2-hexadec-9-enoyl-sn-glycerol 3-phosphate + Hexadecenoate (n-C16:1)  (cytosol)
   Genes: 435591.18.peg.72 [g541]

139. Lysophospholipase L2 (2-acylglycerophosphotidate, n-C16:1), EC 3.1.1.5
   2-hexadec-9-enoyl-sn-glycerol 3-phosphate + H2O -> Glycerol 3-phosphate + 2 H+ + Hexadecenoate (n-C16:1)  (cytosol)
   Genes: 435591.18.peg.2365 [g421]

140. Phospholipase A2 (phosphatidate, n-C16:1), EC 3.1.1.4
   H2O + 1,2-dihexadec-9-enoyl-sn-glycerol 3-phosphate -> 1-hexadec-9-enoyl-sn-glycerol 3-phosphate + H+ + Hexadecenoate (n-C16:1)  (cytosol)
   Genes: 435591.18.peg.72 [g541]

141. 1-hexadec-7-enoyl-sn-glycerol 3-phosphate O-acyltransferase (n-C16:1), EC 2.3.1.51
   1-hexadec-9-enoyl-sn-glycerol 3-phosphate + cis-hexadec-9-enoyl-[acyl-carrier protein] (n-C16:1) -> acyl carrier protein + 1,2-dihexadec-9-enoyl-sn-glycerol 3-phosphate  (cytosol)
   Genes: 435591.18.peg.2367 [g53]

142. Lysophospholipase L1 (2-acylglycerophosphotidate, n-C16:1), EC 3.1.1.5
   1-hexadec-9-enoyl-sn-glycerol 3-phosphate + H2O -> Glycerol 3-phosphate + H+ + Hexadecenoate (n-C16:1)  (cytosol)
   Genes: 435591.18.peg.2365 [g421]

143. diacylglycerol kinase (n-C18:0), EC 2.7.1.107
   1,2-Diacyl-sn-glycerol (dioctadecanoyl, n-C18:0) + ATP -> ADP + H+ + 1,2-dioctadecanoyl-sn-glycerol 3-phosphate  (cytosol)
   Genes: 435591.18.peg.1985 [g218]

144. diacylglycerol kinase (n-C18:1), EC 2.7.1.107
   1,2-Diacyl-sn-glycerol (dioctadec-11-enoyl, n-C18:1) + ATP -> ADP + H+ + 1,2-dioctadec-11-enoyl-sn-glycerol 3-phosphate  (cytosol)
   Genes: 435591.18.peg.1985 [g218]

145. CDP-diacylglycerol synthetase (n-C18:1), EC 2.7.7.41
   CTP + H+ + 1,2-dioctadec-11-enoyl-sn-glycerol 3-phosphate -> CDP-1,2-dioctadec-11-enoylglycerol + Diphosphate  (cytosol)
   Genes: 435591.18.peg.1886 [g222]

146. Phosphatidylserine syntase (n-C18:1), EC 2.7.8.8
   CDP-1,2-dioctadec-11-enoylglycerol + L-serine -> CMP + H+ + phosphatidylserine (dioctadec-11-enoyl, n-C18:1)  (cytosol)
   Genes: 435591.18.peg.2606 [g566]

147. Phosphatidylserine decarboxylase (n-C18:1), EC 4.1.1.65
   H+ + phosphatidylserine (dioctadec-11-enoyl, n-C18:1) -> CO2 + phosphatidylethanolamine (dioctadec-11-enoyl, n-C18:1)  (cytosol)
   Genes: 435591.18.peg.2607 [g564]

148. Phospholipase A1 (phosphatidylethanolamine, n-C18:1), EC 3.1.1.32
   H2O + phosphatidylethanolamine (dioctadec-11-enoyl, n-C18:1) -> 2-Acyl-sn-glycero-3-phosphoethanolamine (n-C18:1) + H+ + octadecenoate (n-C18:1)  (cytosol)
   Genes: 435591.18.peg.72 [g541]

149. Lysophospholipase L2 (2-acylglycerophosphoethanolamine, n-C18:1), EC 3.1.1.5
   2-Acyl-sn-glycero-3-phosphoethanolamine (n-C18:1) + H2O -> sn-Glycero-3-phosphoethanolamine + H+ + octadecenoate (n-C18:1)  (cytosol)
   Genes: 435591.18.peg.2365 [g421]

150. Phospholipase A2 (phosphatidylethanolamine, n-C18:1), EC 3.1.1.4
   H2O + phosphatidylethanolamine (dioctadec-11-enoyl, n-C18:1) -> 1-Acyl-sn-glycero-3-phosphoethanolamine (n-C18:1) + H+ + octadecenoate (n-C18:1)  (cytosol)
   Genes: 435591.18.peg.72 [g541]

151. Lysophospholipase L1 (2-acylglycerophosphoethanolamine, n-C18:1), EC 3.1.1.5
   1-Acyl-sn-glycero-3-phosphoethanolamine (n-C18:1) + H2O -> sn-Glycero-3-phosphoethanolamine + H+ + octadecenoate (n-C18:1)  (cytosol)
   Genes: 435591.18.peg.2365 [g421]

152. Phospholipase A1 (phosphatidate, n-C18:1), EC 3.1.1.32
   H2O + 1,2-dioctadec-11-enoyl-sn-glycerol 3-phosphate -> 2-octadec-11-enoyl-sn-glycerol 3-phosphate + octadecenoate (n-C18:1)  (cytosol)
   Genes: 435591.18.peg.72 [g541]

153. Lysophospholipase L2 (2-acylglycerophosphotidate, n-C18:1), EC 3.1.1.5
   2-octadec-11-enoyl-sn-glycerol 3-phosphate + H2O -> Glycerol 3-phosphate + 2 H+ + octadecenoate (n-C18:1)  (cytosol)
   Genes: 435591.18.peg.2365 [g421]

154. Phospholipase A2 (phosphatidate, n-C18:1), EC 3.1.1.4
   H2O + 1,2-dioctadec-11-enoyl-sn-glycerol 3-phosphate -> 1-octadec-11-enoyl-sn-glycerol 3-phosphate + H+ + octadecenoate (n-C18:1)  (cytosol)
   Genes: 435591.18.peg.72 [g541]

155. 1-octadec-7-enoyl-sn-glycerol 3-phosphate O-acyltransferase (n-C18:1), EC 2.3.1.51
   1-octadec-11-enoyl-sn-glycerol 3-phosphate + cis-octadec-11-enoyl-[acyl-carrier protein] (n-C18:1) -> acyl carrier protein + 1,2-dioctadec-11-enoyl-sn-glycerol 3-phosphate  (cytosol)
   Genes: 435591.18.peg.2367 [g53]

156. Lysophospholipase L1 (2-acylglycerophosphotidate, n-C18:1), EC 3.1.1.5
   1-octadec-11-enoyl-sn-glycerol 3-phosphate + H2O -> Glycerol 3-phosphate + H+ + octadecenoate (n-C18:1)  (cytosol)
   Genes: 435591.18.peg.2365 [g421]

157. Glycerophosphodiester phosphodiesterase (Glycerophosphocholine), EC 3.1.4.46
   sn-Glycero-3-phosphocholine + H2O -> Choline + Glycerol 3-phosphate + H+  (cytosol)
   Genes: 435591.18.peg.399 [g348] or 435591.18.peg.4004 [g349]

158. anteisoheptadecanoyl-Diacylglycerol kinase, EC 2.7.1.107
   1,2-Dianteisoheptadecanoyl-sn-glycerol + ATP -> ADP + H+ + 1,2-dianteisoheptadecanoyl-sn-glycerol 3-phosphate (14-methyl-hexadecanoyl, anteiso-C17)  (cytosol)
   Genes: 435591.18.peg.1985 [g218]

159. anteisopentadecanoyl-Diacylglycerol kinase, EC 2.7.1.107
   1,2-Dianteisopentadecanoyl-sn-glycerol + ATP -> ADP + H+ + 1,2-dianteisopentadecanoyl-sn-glycerol 3-phosphate (12-methyl-tetradecanoyl, anteiso-C15)  (cytosol)
   Genes: 435591.18.peg.1985 [g218]

160. isoheptadecanoyl-Diacylglycerol kinase, EC 2.7.1.107
   1,2-Diisoheptadecanoyl-sn-glycerol + ATP -> ADP + H+ + 1,2-diisoheptadecanoyl-sn-glycerol 3-phosphate (15-methyl-hexadecanoyl, iso-C17)  (cytosol)
   Genes: 435591.18.peg.1985 [g218]

161. isohexadecanoyl-Diacylglycerol kinase, EC 2.7.1.107
   1,2-Diisohexadecanoyl-sn-glycerol + ATP -> ADP + H+ + 1,2-diisohexadecanoyl-sn-glycerol 3-phosphate (14-methyl-pentadecanoyl, iso-C16)  (cytosol)
   Genes: 435591.18.peg.1985 [g218]

162. isopentadecanoyl-Diacylglycerol kinase, EC 2.7.1.107
   1,2-Diisopentadecanoyl-sn-glycerol + ATP -> ADP + H+ + 1,2-diisopentadecanoyl-sn-glycerol 3-phosphate (13-methyl-tetradecanoyl, iso-C15)  (cytosol)
   Genes: 435591.18.peg.1985 [g218]

163. isotetradecanoyl-Diacylglycerol kinase, EC 2.7.1.107
   1,2-Diisotetradecanoyl-sn-glycerol + ATP -> ADP + H+ + 1,2-diisotetradecanoyl-sn-glycerol 3-phosphate (12-methyl-tridecanoyl, iso-C14)  (cytosol)
   Genes: 435591.18.peg.1985 [g218]

164. Lysophospholipase L2 (2-acylglycerophosphoethanolamine, n-C16:0), EC 3.1.1.5
   2-Acyl-sn-glycero-3-phosphoethanolamine (n-C16:0) + H2O -> sn-Glycero-3-phosphoethanolamine + H+ + Hexadecanoate (n-C16:0)  (cytosol)
   Genes: 435591.18.peg.2365 [g421]

165. Lysophospholipase L2 (2-acylglycerophosphoethanolamine, n-C18:0), EC 3.1.1.5
   2-Acyl-sn-glycero-3-phosphoethanolamine (n-C18:0) + H2O -> sn-Glycero-3-phosphoethanolamine + H+ + octadecanoate (n-C18:0)  (cytosol)
   Genes: 435591.18.peg.2365 [g421]

166. Phospholipase A1 (phosphatidylglycerol, n-C12:0), EC 3.1.1.32
   H2O + Phosphatidylglycerol (didodecanoyl, n-C12:0) -> 2-Acyl-sn-glycero-3-phosphoglycerol (n-C12:0) + laurate + H+  (cytosol)
   Genes: 435591.18.peg.72 [g541]

167. Lysophospholipase L2 (2-acylglycerophosphoglycerol, n-C12:0), EC 3.1.1.5
   2-Acyl-sn-glycero-3-phosphoglycerol (n-C12:0) + H2O -> laurate + Glycerophosphoglycerol + H+  (cytosol)
   Genes: 435591.18.peg.2365 [g421]

168. Phospholipase A1 (phosphatidylglycerol, n-C14:0), EC 3.1.1.32
   H2O + Phosphatidylglycerol (ditetradecanoyl, n-C14:0) -> 2-Acyl-sn-glycero-3-phosphoglycerol (n-C14:0) + H+ + tetradecanoate (n-C14:0)  (cytosol)
   Genes: 435591.18.peg.72 [g541]

169. Lysophospholipase L2 (2-acylglycerophosphoglycerol, n-C14:0), EC 3.1.1.5
   2-Acyl-sn-glycero-3-phosphoglycerol (n-C14:0) + H2O -> Glycerophosphoglycerol + H+ + tetradecanoate (n-C14:0)  (cytosol)
   Genes: 435591.18.peg.2365 [g421]

170. Phospholipase A1 (phosphatidylglycerol, n-C14:1), EC 3.1.1.32
   H2O + Phosphatidylglycerol (ditetradec-7-enoyl, n-C14:1) -> 2-Acyl-sn-glycero-3-phosphoglycerol (n-C14:1) + H+ + tetradecenoate (n-C14:1)  (cytosol)
   Genes: 435591.18.peg.72 [g541]

171. Lysophospholipase L2 (2-acylglycerophosphoglycerol, n-C14:1), EC 3.1.1.5
   2-Acyl-sn-glycero-3-phosphoglycerol (n-C14:1) + H2O -> Glycerophosphoglycerol + H+ + tetradecenoate (n-C14:1)  (cytosol)
   Genes: 435591.18.peg.2365 [g421]

172. Phospholipase A1 (phosphatidylglycerol, n-C16:0), EC 3.1.1.32
   H2O + Phosphatidylglycerol (dihexadecanoyl, n-C16:0) -> 2-Acyl-sn-glycero-3-phosphoglycerol (n-C16:0) + H+ + Hexadecanoate (n-C16:0)  (cytosol)
   Genes: 435591.18.peg.72 [g541]

173. Lysophospholipase L2 (2-acylglycerophosphoglycerol, n-C16:0), EC 3.1.1.5
   2-Acyl-sn-glycero-3-phosphoglycerol (n-C16:0) + H2O -> Glycerophosphoglycerol + H+ + Hexadecanoate (n-C16:0)  (cytosol)
   Genes: 435591.18.peg.2365 [g421]

174. Phospholipase A1 (phosphatidylglycerol, n-C16:1), EC 3.1.1.32
   H2O + Phosphatidylglycerol (dihexadec-9-enoyl, n-C16:1) -> 2-Acyl-sn-glycero-3-phosphoglycerol (n-C16:1) + H+ + Hexadecenoate (n-C16:1)  (cytosol)
   Genes: 435591.18.peg.72 [g541]

175. Lysophospholipase L2 (2-acylglycerophosphoglycerol, n-C16:1), EC 3.1.1.5
   2-Acyl-sn-glycero-3-phosphoglycerol (n-C16:1) + H2O -> Glycerophosphoglycerol + H+ + Hexadecenoate (n-C16:1)  (cytosol)
   Genes: 435591.18.peg.2365 [g421]

176. Phospholipase A1 (phosphatidylglycerol, n-C18:1), EC 3.1.1.32
   H2O + Phosphatidylglycerol (dioctadec-11-enoyl, n-C18:1) -> 2-Acyl-sn-glycero-3-phosphoglycerol (n-C18:1) + H+ + octadecenoate (n-C18:1)  (cytosol)
   Genes: 435591.18.peg.72 [g541]

177. Lysophospholipase L2 (2-acylglycerophosphoglycerol, n-C18:1), EC 3.1.1.5
   2-Acyl-sn-glycero-3-phosphoglycerol (n-C18:1) + H2O -> Glycerophosphoglycerol + H+ + octadecenoate (n-C18:1)  (cytosol)
   Genes: 435591.18.peg.2365 [g421]

178. Phospholipase A2 (phosphatidylglycerol, n-C12:0), EC 3.1.1.4
   H2O + Phosphatidylglycerol (didodecanoyl, n-C12:0) -> 1-Acyl-sn-glycero-3-phosphoglycerol (n-C12:0) + laurate + H+  (cytosol)
   Genes: 435591.18.peg.72 [g541]

179. Lysophospholipase L1 (2-acylglycerophosphoglycerol, n-C12:0), EC 3.1.1.5
   1-Acyl-sn-glycero-3-phosphoglycerol (n-C12:0) + H2O -> laurate + Glycerophosphoglycerol + H+  (cytosol)
   Genes: 435591.18.peg.2365 [g421]

180. Phospholipase A2 (phosphatidylglycerol, n-C14:0), EC 3.1.1.4
   H2O + Phosphatidylglycerol (ditetradecanoyl, n-C14:0) -> 1-Acyl-sn-glycero-3-phosphoglycerol (n-C14:0) + H+ + tetradecanoate (n-C14:0)  (cytosol)
   Genes: 435591.18.peg.72 [g541]

181. Lysophospholipase L1 (2-acylglycerophosphoglycerol, n-C14:0), EC 3.1.1.5
   1-Acyl-sn-glycero-3-phosphoglycerol (n-C14:0) + H2O -> Glycerophosphoglycerol + H+ + tetradecanoate (n-C14:0)  (cytosol)
   Genes: 435591.18.peg.2365 [g421]

182. Phospholipase A2 (phosphatidylglycerol, n-C14:1), EC 3.1.1.4
   H2O + Phosphatidylglycerol (ditetradec-7-enoyl, n-C14:1) -> 1-Acyl-sn-glycero-3-phosphoglycerol (n-C14:1) + H+ + tetradecenoate (n-C14:1)  (cytosol)
   Genes: 435591.18.peg.72 [g541]

183. Lysophospholipase L1 (2-acylglycerophosphoglycerol, n-C14:1), EC 3.1.1.5
   1-Acyl-sn-glycero-3-phosphoglycerol (n-C14:1) + H2O -> Glycerophosphoglycerol + H+ + tetradecenoate (n-C14:1)  (cytosol)
   Genes: 435591.18.peg.2365 [g421]

184. Phospholipase A2 (phosphatidylglycerol, n-C16:0), EC 3.1.1.4
   H2O + Phosphatidylglycerol (dihexadecanoyl, n-C16:0) -> 1-Acyl-sn-glycero-3-phosphoglycerol (n-C16:0) + H+ + Hexadecanoate (n-C16:0)  (cytosol)
   Genes: 435591.18.peg.72 [g541]

185. Lysophospholipase L1 (2-acylglycerophosphoglycerol, n-C16:0), EC 3.1.1.5
   1-Acyl-sn-glycero-3-phosphoglycerol (n-C16:0) + H2O -> Glycerophosphoglycerol + H+ + Hexadecanoate (n-C16:0)  (cytosol)
   Genes: 435591.18.peg.2365 [g421]

186. Phospholipase A2 (phosphatidylglycerol, n-C16:1), EC 3.1.1.4
   H2O + Phosphatidylglycerol (dihexadec-9-enoyl, n-C16:1) -> 1-Acyl-sn-glycero-3-phosphoglycerol (n-C16:1) + H+ + Hexadecenoate (n-C16:1)  (cytosol)
   Genes: 435591.18.peg.72 [g541]

187. Lysophospholipase L1 (2-acylglycerophosphoglycerol, n-C16:1), EC 3.1.1.5
   1-Acyl-sn-glycero-3-phosphoglycerol (n-C16:1) + H2O -> Glycerophosphoglycerol + H+ + Hexadecenoate (n-C16:1)  (cytosol)
   Genes: 435591.18.peg.2365 [g421]

188. Phospholipase A2 (phosphatidylglycerol, n-C18:1), EC 3.1.1.4
   H2O + Phosphatidylglycerol (dioctadec-11-enoyl, n-C18:1) -> 1-Acyl-sn-glycero-3-phosphoglycerol (n-C18:1) + H+ + octadecenoate (n-C18:1)  (cytosol)
   Genes: 435591.18.peg.72 [g541]

189. Lysophospholipase L1 (2-acylglycerophosphoglycerol, n-C18:1), EC 3.1.1.5
   1-Acyl-sn-glycero-3-phosphoglycerol (n-C18:1) + H2O -> Glycerophosphoglycerol + H+ + octadecenoate (n-C18:1)  (cytosol)
   Genes: 435591.18.peg.2365 [g421]

Subsystem: Glycerophospholipid metabolism